Nitrogen cycle - Mesorhizobium sp. J8
KEGG pathway mesj01310
Organism: Mesorhizobium sp. J8 (Prokaryotes > Bacteria > Alphaproteobacteria > Mesorhizobium)
Genes are placed on KEGG's reference pathway by orthology. The organism may not use every step.
Class: Pathway map

Reactions
* Nitrogen => Ammonia. 16 ATP + Nitrogen + 8 Reduced ferredoxin + 8 H+ + 16 H2O <=> 16 Orthophosphate + 16 ADP + 8 Oxidized ferredoxin + 2 Ammonia + Hydrogen (R05185, EC 1.18.6.1). Catalysed by nitrogenase molybdenum-iron protein alpha chain: MJ8_13820; nitrogenase iron protein NifH: MJ8_13810; nitrogenase molybdenum-iron protein beta chain: MJ8_13830.
* Nitrite => Nitric oxide. Nitric oxide + H2O + Ferricytochrome c <=> Nitrite + Ferrocytochrome c + H+ (R00783, EC 1.7.2.1). Catalysed by nitrite reductase (NO-forming): MJ8_46300.
* Nitrite => Nitric oxide. Nitric oxide + H2O + Oxidized azurin <=> Nitrite + Reduced azurin + H+ (R00785, EC 1.7.2.1). Catalysed by nitrite reductase (NO-forming): MJ8_46300.
* Nitrite => Ammonia. Ammonia + 3 NAD+ + 2 H2O <=> Nitrite + 3 NADH + 3 H+ (R00787, EC 1.7.1.4). Catalysed by nitrite reductase [NAD(P)H] small subunit: MJ8_54450; nitrite reductase [NAD(P)H] large subunit: MJ8_54460.

Modules complete in this genome
* Assimilatory nitrate reduction, nitrate => ammonia (M00531)
* Nitrogen fixation, nitrogen => ammonia (M00175)
